# Sphingolipid metabolism - Chryseobacterium sp. 3008163
KEGG pathway chrs00600
Organism: Chryseobacterium sp. 3008163 (Prokaryotes > Bacteria > Bacteroidota > Chryseobacterium)
Derived from the reference map by orthology, which does not show that the pathway is active here.
Only part of this genome's gene assignments is listed here.
Class: Metabolism > Lipid metabolism

[Reactions]
- Glucosylceramide => N-Acylsphingosine. Glucosylceramide + H2O <=> D-Glucose + N-Acylsphingosine (R01498, EC 3.2.1.45). Catalysed by glucosylceramidase: EAG08_00175, EAG08_00190.
- Gangliotriaosylceramide-II3 sulfate => Lactosylceramide sulfate. Gangliotriaosylceramide-II3 sulfate + H2O <=> Lactosylceramide sulfate + N-Acetyl-D-galactosamine (R12963, EC 3.2.1.52). Catalysed by hexosaminidase: EAG08_03240.
- Globoside => alpha-D-Galactosyl-(1->4)-beta-D-galactosyl-(1->4)-beta-D-glucosyl-(1<->1)-ceramide. alpha-D-Galactosyl-(1->4)-beta-D-galactosyl-(1->4)-beta-D-glucosyl-(1<->1)-ceramide + N-Acetyl-D-galactosamine <=> Globoside + H2O (R04184, EC 3.2.1.52). Catalysed by hexosaminidase: EAG08_03240.
- N-Acetyl-D-galactosaminyl-(N-acetylneuraminyl)-D-galactosyl-D-glucosylceramide => GM3. N-Acetyl-D-galactosaminyl-(N-acetylneuraminyl)-D-galactosyl-D-glucosylceramide + H2O <=> GM3 + N-Acetyl-D-galactosamine (R04586, EC 3.2.1.52). Catalysed by hexosaminidase: EAG08_03240.
- GA2 => Lactosylceramide. GA2 + H2O <=> Lactosylceramide + N-Acetyl-D-galactosamine (R03492, EC 3.2.1.52). Catalysed by hexosaminidase: EAG08_03240.
- D-Glucosylsphingosine => Sphingosine. D-Glucosylsphingosine + H2O <=> D-Glucose + Sphingosine (R13178, EC 3.2.1.45). Catalysed by glucosylceramidase: EAG08_00175, EAG08_00190.
